Pathway: Pentose and glucuronate interconversions - Alteromonas mediterranea UM4b
KEGG pathway amad00040
Organism: Alteromonas mediterranea UM4b (Prokaryotes > Bacteria > other Gammaproteobacteria > Alteromonas)
Derived from the reference map by orthology, which does not show that the pathway is active here.
Class: Metabolism > Carbohydrate metabolism

Reactions:
- UDP-glucose <=> UDP-glucuronate. UDP-glucose + H2O + 2 NAD+ <=> UDP-glucuronate + 2 NADH + 2 H+ (R00286, EC 1.1.1.22). Catalysed by UDPglucose 6-dehydrogenase: I636_16845.
- D-Xylulose <=> D-Xylulose 5-phosphate. ATP + D-Xylulose <=> ADP + D-Xylulose 5-phosphate (R01639, EC 2.7.1.17). Catalysed by xylulokinase: I636_18915.
- D-Glucose 1-phosphate => UDP-glucose. UTP + D-Glucose 1-phosphate <=> Diphosphate + UDP-glucose (R00289, EC 2.7.7.9). Catalysed by UTP--glucose-1-phosphate uridylyltransferase: I636_04725.
- D-Mannonate <=> 2-Dehydro-3-deoxy-D-gluconate. D-Mannonate <=> 2-Dehydro-3-deoxy-D-gluconate + H2O (R05606, EC 4.2.1.8). Catalysed by mannonate dehydratase: I636_15550.
- D-Xylose <=> D-Xylulose (R01432, EC 5.3.1.5). Catalysed by xylose isomerase: I636_18910.
- D-Ribulose 5-phosphate <=> D-Xylulose 5-phosphate (R01529, EC 5.1.3.1). Catalysed by ribulose-phosphate 3-epimerase: I636_02285.
